One subsystem of AGORA2 Helicobacter pylori GAMchJs106B, a genome-scale metabolic model of Helicobacter pylori GAMchJs106B, version 2.01: 10 reactions and 1 gene.
Reactions are grouped by the subsystem they have in other AGORA2 strains.

1. Cobinamide adenyltransferase, EC 2.5.1.17
   ATP + Cobinamide + H+ ⇌ Adenosyl cobinamide + triphosphate(5-)  (cytoplasm)

2. Adenosyl cobinamide kinase, EC 2.7.1.156
   Adenosyl cobinamide + ATP → Adenosyl cobinamide phosphate + ADP + H+  (cytoplasm)

3. Adenosyl cobinamide phosphate guanyltransferase, EC 2.7.1.156
   Adenosyl cobinamide phosphate + GTP + H+ → Adenosine-GDP-cobinamide + Diphosphate  (cytoplasm)

4. Adenosylcobalamin 5-phosphate synthase, EC 3.1.3.73
   Adenosine-GDP-cobinamide + N1-(alpha-D-ribosyl)-5,6-dimethylbenzimidazole → Adenosylcobalamin + GMP + H+  (cytoplasm)

5. Oxygen Independent coproporphyrinogen-III oxidase, EC 1.3.99.22
   2 S-Adenosyl-L-methionine + Coproporphyrinogen III → 2 CO2 + 2 5-Deoxyadenosine + 2 L-methionine + Protoporphyrinogen IX  (cytoplasm)
   Genes: HMPREF1431_RS02395

6. protoporphyrinogen oxidase (anaerobic), EC 1.3.3.4
   3 Fumarate + Protoporphyrinogen IX → Protoporphyrin + 3 Succinate  (cytoplasm)

7. alpha-ribazole 5-phosphate phosphatase, EC 3.1.3.-
   N1-(5-Phospho-alpha-D-ribosyl)-5,6-dimethylbenzimidazole + H2O → phosphate + N1-(alpha-D-ribosyl)-5,6-dimethylbenzimidazole  (cytoplasm)

8. uroporphyrinogen methyltransferase, EC 2.1.1.107
   2 S-Adenosyl-L-methionine + Uroporphyrinogen III → 2 S-Adenosyl-L-homocysteine + dihydrosirohydrochlorin + H+  (cytoplasm)

9. sirohydrochlorin dehydrogenase (NAD), EC 1.3.1.76, 2.1.1.107
   dihydrosirohydrochlorin + NAD+ → H+ + NADH + sirohydrochlorin  (cytoplasm)

10. sirohydrochlorin ferrochelatase, EC 2.1.1.107, 1.3.1.76, 4.99.1.4
   Fe2+ + sirohydrochlorin → 3 H+ + Siroheme  (cytoplasm)

Subsystem: Vitamin B12 metabolism